One subsystem of Path2Models BMID000000141452, a genome-scale metabolic model of Desulfovibrio salexigens (strain ATCC 14822 / DSM 2638 / NCIB 8403 / VKM B-1763): 14 reactions and 20 genes.
The model assigns no subsystems; reactions are grouped by the KEGG pathway of their KEGG reaction, so a group may be only a fragment of its pathway. Arrows are two-way because the pipeline did not curate directions.

- H(+) + UDP-N-acetylmuramoyl-L-alanyl-D-glutamyl-6-carboxy-L-lysyl-D-alanyl-D-alanine + ADP + phosphate <=> UDP-N-acetylmuramoyl-L-alanyl-D-gamma-glutamyl-meso-2,6-diaminoheptanedioate(4-) + ATP + D-alanyl-D-alanine in the intracellular. UDP-N-acetylmuramoyl-L-alanyl-D-glutamyl-meso-2,6-diaminoheptanedioate:D-alanyl-D-alanine ligase(ADP-forming) (EC 6.3.2.10, 6.3.2.15), encoded by Desal_0695 or MetaCyc_GHES_703_MONOMER.
- H(+) + D-alanyl-D-alanine + ADP + phosphate <=> 2 D-alanine zwitterion + ATP in the intracellular. D-alanine:D-alanine ligase (ADP-forming) (EC 6.3.2.4), encoded by Desal_0981 or MetaCyc_GHES_996_MONOMER.
- H(+) + ADP + UDP-N-acetyl-alpha-D-muramoyl-L-alanyl-gamma-D-glutamyl-L-lysyl-D-alanyl-D-alanine + phosphate <=> ATP + D-alanyl-D-alanine + UDP-N-acetylmuramoyl-L-alanyl-D-gamma-glutamyl-L-lysine(3-) in the intracellular. UDP-N-acetylmuramoyl-L-alanyl-D-glutamyl-L-lysine:alanyl-D-alanine ligase (ADP-forming) (EC 6.3.2.10), encoded by Desal_0695.
- H(+) + UDP-N-acetylmuramoyl-L-alanyl-D-gamma-glutamyl-meso-2,6-diaminoheptanedioate(4-) + ADP + phosphate <=> ATP + meso-2,6-diaminopimelic acid dizwitterion + UDP-N-acetylmuramoyl-L-alanyl-D-glutamate(4-) in the intracellular. UDP-N-acetylmuramoyl-L-alanyl-D-glutamate:(L)-meso-2,6-diaminoheptanedioate gamma-ligase (ADP-forming) (EC 6.3.2.13), encoded by Desal_0696 or MetaCyc_GHES_704_MONOMER.
- H(+) + ADP + phosphate + UDP-N-acetylmuramoyl-L-alanyl-D-glutamate(4-) <=> UDP-N-acetylmuramoyl-L-alaninate(3-) + ATP + D-glutamate in the intracellular. UDP-N-acetylmuramoyl-L-alanine:D-glutamate ligase(ADP-forming) (EC 6.3.2.9), encoded by Desal_0693 or MetaCyc_GHES_701_MONOMER.
- H(+) + UDP-N-acetylmuramoyl-L-alaninate(3-) + ADP + phosphate <=> ATP + L-alanine zwitterion + UDP-N-acetyl-alpha-D-muramate in the intracellular. UDP-N-acetylmuramate:L-alanine ligase (ADP-forming) (EC 6.3.2.8), encoded by Desal_0690 or MetaCyc_GHES_698_MONOMER.
- H(+) + NADH(2-) + UDP-N-acetyl-3-O-(1-carboxylatovinyl)-alpha-D-glucosamine <=> UDP-N-acetyl-alpha-D-muramate + NAD(+) in the intracellular. UDP-N-acetylmuramate:NADP+ oxidoreductase (EC 1.1.1.158), encoded by Desal_0689.
- H(+) + UDP-N-acetyl-3-O-(1-carboxylatovinyl)-alpha-D-glucosamine + NADPH <=> NADP(+) + UDP-N-acetyl-alpha-D-muramate in the intracellular. UDP-N-acetylmuramate:NADP+ oxidoreductase (EC 1.1.1.158), encoded by Desal_0689 or MetaCyc_GHES_697_MONOMER.
- H2O + Undecaprenyl diphosphate <=> H(+) + ditrans,octacis-undecaprenyl phosphate + phosphate in the intracellular. undecaprenyl-diphosphate phosphohydrolase (EC 3.6.1.27), encoded by Desal_1889 or MetaCyc_GHES_1920_MONOMER.
- undecaprenyldiphosphonato-N-acetylmuramoyl-L-alanyl-D-gamma-glutamyl-L-lysyl-D-alanyl-D-alanine + UMP(2-) <=> UDP-N-acetyl-alpha-D-muramoyl-L-alanyl-gamma-D-glutamyl-L-lysyl-D-alanyl-D-alanine + ditrans,octacis-undecaprenyl phosphate in the intracellular. UDPMurAc(oyl-L-Ala-D-gamma-Glu-L-Lys-D-Ala-D-Ala):undecaprenyl-phosphate phospho-N-acetylmuramoyl-pentapeptide-transferase (EC 2.7.8.13), encoded by Desal_0694.
- UDP-N-acetylmuramoyl-L-alanyl-D-glutamyl-6-carboxy-L-lysyl-D-alanyl-D-alanine + ditrans,octacis-undecaprenyl phosphate <=> N-acetylmuramoyl-L-alanyl-D-glutamyl-meso-2,6-diaminopimelyl-D-alanyl-D-alanine-diphosphoundecaprenol + UMP(2-) in the intracellular. UDP-N-acetylmuramoyl-L-alanyl-gamma-D-glutamyl-meso-2,6-diaminopimeloyl-D-alanyl-D-alanine:undecaprenyl-phosphate phospho-N-acetylmuramoyl-pentapeptide-transferase (EC 2.7.8.13), encoded by Desal_0694 or MetaCyc_GHES_702_MONOMER.
- H(+) + N-acetylmuramoyl-L-alanyl-D-glutamyl-meso-2,6-diaminopimelyl-D-alanyl-D-alanine-diphosphoundecaprenyl-N-acetylglucosamine + UDP <=> N-acetylmuramoyl-L-alanyl-D-glutamyl-meso-2,6-diaminopimelyl-D-alanyl-D-alanine-diphosphoundecaprenol + UDP-N-acetyl-alpha-D-glucosamine(2-) in the intracellular. UDP-N-acetyl-D-glucosamine:undecaprenyl-diphospho-N-acetylmuramoyl-L-alanyl-gamma-D-glutamyl-meso-2,6-diaminopimeloyl-D-alanyl-D-alanine 4-beta-N-acetylglucosaminlytransferase (EC 2.4.1.227), encoded by Desal_0691 or MetaCyc_GHES_699_MONOMER.
- UDP-N-acetyl-alpha-D-glucosamine(2-) + phosphoenolpyruvate <=> UDP-N-acetyl-3-O-(1-carboxylatovinyl)-alpha-D-glucosamine + phosphate in the intracellular. Phosphoenolpyruvate:UDP-N-acetyl-D-glucosamine 1-carboxyvinyl-transferase (EC 2.5.1.7), encoded by Desal_2180 or MetaCyc_GHES_2221_MONOMER.
- H(+) + undecaprenyldiphosphonato-N-acetyl-(N-acetylglucosaminyl)muramoyl-L-alanyl-gamma-D-glutamyl-L-lysyl-D-alanyl-D-alanine + UDP <=> undecaprenyldiphosphonato-N-acetylmuramoyl-L-alanyl-D-gamma-glutamyl-L-lysyl-D-alanyl-D-alanine + UDP-N-acetyl-alpha-D-glucosamine(2-) in the intracellular. UDP-N-acetyl-D-glucosamine:N-acetyl-alpha-D-muramyl(oyl-L-Ala-gamma-D-Glu-L-Lys-D-Ala-D-Ala)-diphosphoundecaprenol 4-beta-N-acetylglucosaminlytransferase (EC 2.4.1.227), encoded by Desal_0691 or MetaCyc_GHES_699_MONOMER.

Subsystem: Peptidoglycan biosynthesis